Pathway: Chlorocyclohexane and chlorobenzene degradation - Burkholderia pseudomallei NCTC 13179
KEGG pathway bpk00361
Organism: Burkholderia pseudomallei NCTC 13179 (Prokaryotes > Bacteria > Betaproteobacteria > Burkholderia)
The steps and any description are KEGG's general ones. This genome's genes are matched to them by orthology.
Class: Metabolism > Xenobiotics biodegradation and metabolism

## Reactions
- 2,5-Dichloro-carboxymethylenebut-2-en-4-olide => 2,5-Dichloro-4-oxohex-2-enedioate. 2,5-Dichloro-carboxymethylenebut-2-en-4-olide + H2O <=> 2,5-Dichloro-4-oxohex-2-enedioate (R06835, EC 3.1.1.45). Catalysed by carboxymethylenebutenolidase: BBK_4493, BBK_1579.
- Chloroacetic acid => Glycolate. Chloroacetic acid + H2O <=> Glycolate + Hydrochloric acid (R05287, EC 3.8.1.2, 3.8.1.3). Catalysed by 2-haloacid dehalogenase: BBK_1841, dehII (BBK_4605), dehII (BBK_2773); haloacetate dehalogenase: BBK_1135.
- cis-2-Chloro-4-carboxymethylenebut-2-en-1,4-olide => 2-Chloromaleylacetate. cis-2-Chloro-4-carboxymethylenebut-2-en-1,4-olide + H2O <=> 2-Chloromaleylacetate (R05511, EC 3.1.1.45). Catalysed by carboxymethylenebutenolidase: BBK_4493, BBK_1579.
- trans-4-Carboxymethylenebut-2-en-4-olide => 2-Maleylacetate. trans-4-Carboxymethylenebut-2-en-4-olide + H2O <=> 2-Maleylacetate (R06838, EC 3.1.1.45). Catalysed by carboxymethylenebutenolidase: BBK_4493, BBK_1579.
- 4-Chlorocatechol => 3-Chloro-cis,cis-muconate. 4-Chlorocatechol + Oxygen <=> 3-Chloro-cis,cis-muconate (R04258, EC 1.13.11.1). Catalysed by catechol 1,2-dioxygenase: catA (BBK_4630).
- cis-4-Carboxymethylenebut-2-en-4-olide => 2-Maleylacetate. cis-4-Carboxymethylenebut-2-en-4-olide + H2O <=> 2-Maleylacetate (R03893, EC 3.1.1.45). Catalysed by carboxymethylenebutenolidase: BBK_4493, BBK_1579.
- 3-Chloro-cis,cis-muconate => Protoanemonin. 3-Chloro-cis,cis-muconate <=> Protoanemonin + Hydrochloric acid + CO2 (R05390, EC 5.5.1.1). Catalysed by muconate cycloisomerase: catB (BBK_4629).
- Protoanemonin => cis-Acetylacrylate. Protoanemonin + H2O <=> cis-Acetylacrylate (R05510, EC 3.1.1.45). Catalysed by carboxymethylenebutenolidase: BBK_4493, BBK_1579.
- Tetrachlorocatechol => Tetrachloro-cis,cis-muconate. Tetrachlorocatechol + Oxygen <=> Tetrachloro-cis,cis-muconate (R09134, EC 1.13.11.1). Catalysed by catechol 1,2-dioxygenase: catA.
- 2,3,5-Trichlorodienelactone => 2,3,5-Trichloromaleylacetate. 2,3,5-Trichlorodienelactone + H2O <=> 2,3,5-Trichloromaleylacetate (R09136, EC 3.1.1.45). Catalysed by carboxymethylenebutenolidase: BBK_4493, BBK_1579.
